AGORA 1.03 Bifidobacterium animalis lactis BB-12: Reactions with no subsystem
Organism: Bifidobacterium animalis lactis BB-12
3 reactions and 9 genes.

1. ATP synthase (four protons for one ATP)
   ADP [cytosol] + 4 proton [extracellular space] + hydrogenphosphate [cytosol] => ATP [cytosol] + Water [cytosol] + 3 proton [cytosol]
   Genes: 552531.5.peg.306 and 552531.5.peg.304 and 552531.5.peg.305 and 552531.5.peg.301 and 552531.5.peg.302 and 552531.5.peg.303 and 552531.5.peg.307 and 552531.5.peg.300

2. ferredoxin oxidoreductase
   Reduced ferredoxin + Nicotinamide adenine dinucleotide phosphate <=> Oxidized ferredoxin + proton + Nicotinamide adenine dinucleotide phosphate - reduced  (cytosol)
   Genes: 552531.5.peg.590

3. biomass345
   0.0030965 10-Formyltetrahydrofolate + 0.0030965 2-Demethylmenaquinone 8 + 0.0030965 5-Methyltetrahydrofolate + 0.0030965 acyl carrier protein + 0.025011 Peptidoglycan polymer (n subunits) + 0.0030965 Adenosylcobalamin + 0.42793 L-alanine + 0.0030965 S-Adenosyl-L-methionine + 0.2467 L-argininium(1+) + 0.20083 L-asparagine + 0.20083 L-aspartate(1-) + 40.1102 ATP + 0.0030965 calcium(2+) + 0.0030965 Chloride + 0.010648 cardiolipin (tetraoctadecanoyl, n-C18:0) + 0.010648 cardiolipin (14-methyl-hexadecanoyl, anteiso-C17) + 0.010648 cardiolipin (15-methyl-hexadecanoyl, iso-C17) + 0.0030965 Coenzyme A + 0.0030965 Co2+ + 0.025011 core oligosaccharide lipid A + 0.084104 CTP + 0.0030965 Cu2+ + 0.076146 L-cysteine + 0.016021 dATP + 0.016021 dCTP + 0.016021 dGTP + DNA replication + 0.016021 dTTP + 0.0030965 Flavin adenine dinucleotide oxidized + 0.0030965 Fe2+ + 0.0030965 Fe3+ + 0.21909 L-glutamine + 0.21909 L-glutamate(1-) + 0.50987 Glycine + 0.0030965 Reduced glutathione + 0.13541 GTP + 35.5403 Water + 0.079264 L-histidine + 0.2418 L-isoleucine + 0.0030965 potassium + 0.37539 L-leucine + 0.28544 L-lysinium(1+) + 0.1278 L-methionine + 0.0030965 magnesium + 0.0030965 Mn2+ + 0.0030965 Menaquinone 8 + 0.0030965 Nicotinamide adenine dinucleotide + 0.0030965 Nicotinamide adenine dinucleotide phosphate + 0.010648 phosphatidylethanolamine (dioctadecanoyl, n-C18:0) + 0.010648 Phosphatidylethanolamine (14-methyl-hexadecanoyl, anteiso-C17) + 0.010648 Phosphatidylethanolamine (15-methyl-hexadecanoyl, iso-C17) + 0.010648 Phosphatidylglycerol (dioctadecanoyl, n-C18:0) + 0.010648 Phosphatidylglycerol (14-methyl-hexadecanoyl, anteiso-C17) + 0.010648 Phosphatidylglycerol (15-methyl-hexadecanoyl, iso-C17) + 0.15452 L-phenylalanine + 0.0030965 Protoheme + 0.18435 L-proline + Protein biosynthesis + 0.0030965 Putrescine + 0.0030965 Pyridoxal 5-phosphate + 0.0030965 Ubiquinone-8 + 0.0030965 Riboflavin + RNA transcription + 0.17946 L-serine + 0.0030965 Siroheme + 0.0030965 sulfate + 0.0030965 Spermidine + 0.0030965 5,6,7,8-Tetrahydrofolate + 0.0030965 Thiamine diphosphate + 0.21107 L-threonine + 0.047202 L-tryptophan + 0.12068 L-tyrosine + 0.025011 Undecaprenyl diphosphate + 0.090832 UTP + 0.35223 L-valine + 0.0030965 Zinc => 0.025011 Peptidoglycan polymer (n-1 subunits) + 40 ADP + 0.0030965 apoprotein + Produced biomass + 0.0030965 Cobinamide + 0.0030965 5,6-Dimethylbenzimidazole + 40 proton + 39.9969 hydrogenphosphate + 0.4846 Diphosphate  (cytosol)